CoA synthesis in Bacillus nealsonii AAU1
Subsystem of AGORA 1.03 Bacillus nealsonii AAU1, a genome-scale metabolic model of Bacillus nealsonii AAU1. It holds 11 reactions and 16 genes.

reaction | equation | compartment | EC | gene rule | PMID
acyl-carrier protein synthase | apoprotein + CoA => acyl carrier protein + H+ + adenosine 3,5-bismonophosphate(4-) | cytosol | 2.7.8.7 | g.31084.CDS.299 or (g.31084.CDS.3218 or g.31084.CDS.3459) | -
2 dehydropantoate formaldehyde lyase 3 methyl 2 oxobutanoate forming | 2-Dehydropantoate <=> 3-methyl-2-oxobutanoate + formaldehyde | cytosol | - | g.31084.CDS.4083 or g.31084.CDS.4955 | -
3-methyl-2-oxobutanoate hydroxymethyltransferase | 3-methyl-2-oxobutanoate + H2O + 5,10-Methylenetetrahydrofolate => 2-Dehydropantoate + 5,6,7,8-Tetrahydrofolate | cytosol | 2.1.2.11 | g.31084.CDS.2305 or (g.31084.CDS.4955 or g.31084.CDS.4083) | -
2 dehydropantoate 2 reductase | 2-Dehydropantoate + H+ + NADPH <=> NADP+ + (R)-Pantoate | cytosol | - | g.31084.CDS.1807 or (g.31084.CDS.751 or g.31084.CDS.5015 or g.31084.CDS.242) or (g.31084.CDS.242 or g.31084.CDS.751 or g.31084.CDS.5015) | -
pantothenate synthase | beta-alanine + ATP + (R)-Pantoate => AMP + H+ + (R)-Pantothenate + Diphosphate | cytosol | 6.3.2.1 | g.31084.CDS.2207 | -
Pantothenate Kinase | ATP + (R)-Pantothenate => D-4-Phosphopantothenate + ADP + H+ | cytosol | 2.7.1.33 | g.31084.CDS.4329 | -
Phosphopantothenate-Cysteine Ligase | D-4-Phosphopantothenate + ATP + L-cysteine => N-((R)-4-Phosphopantothenoyl)-L-cysteine + AMP + H+ + Diphosphate | cytosol | 6.3.2, 6.3.2.5 | g.31084.CDS.947 | -
Phosphopantothenoylcysteine Decarboxylase | N-((R)-4-Phosphopantothenoyl)-L-cysteine + H+ => CO2 + Pantetheine 4-phosphate | cytosol | 4.1.1.36 | g.31084.CDS.947 and g.31084.CDS.947 | -
Phosphopantetheine Adenylyltransferase (Ec 2.7.7.3) | ATP + H+ + Pantetheine 4-phosphate => Dephospho-CoA + Diphosphate | cytosol | - | g.31084.CDS.708 or g.31084.CDS.4098 | -
Dephospho Coenzyme A Kinase | ATP + Dephospho-CoA => ADP + CoA + H+ | cytosol | 2.7.1.24 | g.31084.CDS.1710 | -
(R)-4-Phosphopantothenate:L-Cysteine Ligase Ec:6.3.2.5 | D-4-Phosphopantothenate + CTP + L-cysteine => N-((R)-4-Phosphopantothenoyl)-L-cysteine + CMP + H+ + Diphosphate | cytosol | - | g.31084.CDS.947 | -